One subsystem of AGORA2 Enterococcus faecalis UAA702, a genome-scale metabolic model of Enterococcus faecalis UAA702, version 2.01: 15 reactions and 19 genes.

reaction | equation | compartment | EC | gene rule | PMID
5-deoxyadenosine nuclosidase | 5-Deoxyadenosine + H2O -> 5-deoxyribose + Adenine | cytosol | - | - | -
Adenosylmethionine Decarboxylase | S-Adenosyl-L-methionine + H+ -> S-Adenosylmethioninamine + CO2 | cytosol | 4.1.1.50 | - | -
Agmantine deiminase | agmatinium(2+) + H2O -> N-Carbamoylputrescine + Ammonium | cytosol | 3.5.3.12 | UK1_RS07080 | -
Arginine deiminase | L-arginine + H2O -> L-citrulline + Ammonium | cytosol | 3.5.3.6 | UK1_RS04525 | -
Carbamate kinase | ATP + CO2 + Ammonium <-> ADP + Carbamoyl phosphate + 2 H+ | cytosol | 2.7.2.2 | UK1_RS04535 or UK1_RS07085 or UK1_RS05535 or UK1_RS15485 | -
L-Erythro-4-Hydroxyglutamate:2-Oxoglutarate Aminotransferase | 2-Oxoglutarate + erythro-4-hydroxy-L-glutamate(1-) -> 4-hydroxy-2-oxoglutarate(2-) + L-glutamate | cytosol | 2.6.1.1 | UK1_RS04580 or UK1_RS14740 or UK1_RS07830 | -
2-dehydro-3-deoxy-phosphogluconate aldolase | 4-hydroxy-2-oxoglutarate(2-) <-> glyoxylate + Pyruvate | cytosol | 4.1.2.14 | (UK1_RS18020 or UK1_RS05730) and (UK1_RS05730 or UK1_RS18020) | -
glutamate 5-kinase | ATP + L-glutamate -> ADP + L-Glutamate 5-phosphate | cytosol | 2.7.2.11 | 1158640.3.81.peg | -
Glutamate-5-semialdehyde dehydrogenase, reversible | L-Glutamate 5-phosphate + H+ + NADPH <-> L-Glutamate 5-semialdehyde + NADP+ + phosphate | cytosol | 1.2.1.41 | 1158640.3.80.peg | -
ornithine transacetylase | N(2)-acetyl-L-ornithine + L-glutamate <-> N-acetyl-L-glutamate(2-) + Ornithine | cytosol | 2.3.1.35 | 1158640.3.2300_17.peg or 1158640.3.2830_17.peg | -
ornithine cyclodeaminase | Ornithine -> Ammonium + L-proline | cytosol | 4.3.1.12 | 1158640.3.152.peg | -
L-ProlineNADP+ 5-oxidoreductase | NADP+ + L-proline <-> 1-Pyrroline-5-carboxylate + 2 H+ + NADPH | cytosol | 1.5.1.2 | UK1_RS14945 or UK1_RS08160 | -
L-ProlineNAD+ 5-Oxidoreductase | NAD+ + L-proline -> 1-Pyrroline-5-carboxylate + 2 H+ + NADH | cytosol | 1.5.1.2, 1.5.99.8 | UK1_RS08160 or UK1_RS14945 | -
ornithine transaminase | 2-Oxoglutarate + Ornithine -> L-Glutamate 5-semialdehyde + L-glutamate | cytosol | 2.6.1.13 | - | -
methylthioadenosine nucleosidase | 5-Methylthioadenosine + H2O -> 5-Methylthio-D-ribose + Adenine | cytosol | 3.2.2.16 | UK1_RS16030 and UK1_RS16030 | -

Genes: UK1_RS07080, UK1_RS04525, UK1_RS04535, UK1_RS07085, UK1_RS05535, UK1_RS15485, UK1_RS18020, UK1_RS05730, UK1_RS04580, UK1_RS14740, UK1_RS07830, 1158640.3.80.peg, 1158640.3.81.peg, UK1_RS16030, 1158640.3.152.peg, 1158640.3.2300_17.peg, 1158640.3.2830_17.peg, UK1_RS14945, UK1_RS08160

Subsystem: Arginine and proline metabolism